AGORA2 Staphylococcus aureus A5937: Cell wall biosynthesis
Organism: Staphylococcus aureus A5937
71 reactions and 31 genes.

1. CDP-glycerol polyglycerophosphate glycerophosphotransferase
   N-Acetyl-beta-D-mannosaminyl-1,4-N-acetyl-D- glucosaminyldiphosphoundecaprenol + 45 CDPglycerol <-> 45 CMP + 45 H+ + Prenol-45n teichoic acid  (cytosol)
   Genes: unknown gene and SAFG_RS10580
   MetaNetX MNXR28650

2. D-alanine-polyphosphoribitol ligase
   45 D-alanine + 45 ATP + Prenol-45n teichoic acid -> 45 AMP + 45 H2O + 45 Diphosphate + Prenol-45n teichoic acid-alanine substituted  (cytosol)
   Genes: SAFG_RS17395 and SAFG_RS17390 and SAFG_RS17385 and SAFG_RS17380
   MetaNetX MNXR28649

3. Teichoic acid D-alanine substituted export
   Peptidoglycan polymer (n-1 subunits) + Prenol-45n teichoic acid-alanine substituted <-> glycerol teichoic acid (n=45), linked, D-ala substituted + Undecaprenyl phosphate  (cytosol)
   Genes: (SAFG_RS06495 or SAFG_RS10585) and (SAFG_RS10590 or SAFG_RS06500)
   MetaNetX MNXR28654

4. UDP-N-acetylglucosamine:undecaprenylphosphate N-acetylglucosamine -1-phosphate transferase, EC 2.7.8.33
   UDP-N-acetyl-alpha-D-glucosamine(2-) + Undecaprenyl phosphate -> UMP + Undecaprenyl diphospho N-acetyl-glucosamine  (cytosol)
   Genes: SAFG_RS10045
   MetaNetX MNXR81467

5. Minor teichoic acid synthesis (n=30)
   H2O + 30 UDP-N-acetyl-D-galactosamine(2-) + 30 UDPglucose <-> minor teichoic acid (acetylgalactosamine glucose phosphate, n=30) + 30 UDP + 30 UMP  (cytosol)
   MetaNetX MNXR84311

6. teichuronic acid n=45 unlinked GalNAc-GlcA repeated
   45 UDP-N-acetyl-D-galactosamine(2-) + 45 UDP-D-glucuronate <-> 45 H+ + teichuronic acid (GlcA + GalNac, 45 repeating unit) + 45 UDP + 45 UMP  (cytosol)
   Genes: unknown gene and SAFG_RS18230 and unknown genes
   MetaNetX MNXR67395

7. phospho-N-acetylmuramoyl-pentapeptide-transferase (gamma-glutamate), EC 2.7.8.13
   UDP-N-acetylmuramoyl-L-alanyl-gamma-D-glutamyl-L-lysyl-D-alanyl-D-alanine + Undecaprenyl phosphate -> Undecaprenyl-diphospho-N-acetylmuramoyl-L-alanyl-gamma-D-glutamyl-L-lysyl-D-alanyl-D-alanine + UMP  (cytosol)
   Genes: SAFG_RS14185
   MetaNetX MNXR55822

8. UDP-N-acetylglucosamine-N-acetylmuramyl-(pentapeptide)pyrophosphoryl-undecaprenol N-acetylglucosamine transferase, EC 2.4.1.227
   Undecaprenyl-diphospho-N-acetylmuramoyl-L-alanyl-gamma-D-glutamyl-L-lysyl-D-alanyl-D-alanine + UDP-N-acetyl-alpha-D-glucosamine(2-) -> H+ + Undecaprenyl-diphospho-N-acetylmuramoyl-(N-acetylglucosamine)-L-alanyl-gamma-D-glutamyl-L-lysyl-D-alanyl-D-alanine + UDP  (cytosol)
   Genes: SAFG_RS13030
   MetaNetX MNXR55984

9. glutamine synthetase (uaaGgla), EC 6.3.1.2
   ATP + Ammonium + Undecaprenyl-diphospho-N-acetylmuramoyl-(N-acetylglucosamine)-L-alanyl-gamma-D-glutamyl-L-lysyl-D-alanyl-D-alanine -> ADP + H+ + phosphate + Undecaprenyl-diphospho-N-acetylmuramoyl-(N-acetylglucosamine)-L-alanyl-D-isoglutaminyl-L-lysyl-D-alanyl-D-alanine  (cytosol)
   Genes: SAFG_RS13565
   MetaNetX MNXR83020

10. phospho-N-acetylmuramoyl-pentapeptide-transferase (meso-2,6-diaminopimelate), EC 2.7.8.13
   Undecaprenyl phosphate + UDP-N-acetylmuramoyl-L-alanyl-D-glutamyl-meso-2,6-diaminopimeloyl-D-alanyl-D-alanine -> Undecaprenyl-diphospho-N-acetylmuramoyl-L-alanyl-D-glutamyl-meso-2,6-diaminopimeloyl-D-alanyl-D-alanine + UMP  (cytosol)
   Genes: SAFG_RS14185
   MetaNetX MNXR4101

11. UDP-N-acetylglucosamine-N-acetylmuramyl-(pentapeptide)pyrophosphoryl-undecaprenol N-acetylglucosamine transferase, EC 2.4.1.227
   UDP-N-acetyl-alpha-D-glucosamine(2-) + Undecaprenyl-diphospho-N-acetylmuramoyl-L-alanyl-D-glutamyl-meso-2,6-diaminopimeloyl-D-alanyl-D-alanine -> H+ + Undecaprenyl-diphospho-N-acetylmuramoyl-(N-acetylglucosamine)-L-ala-D-glu-meso-2,6-diaminopimeloyl-D-ala-D-ala + UDP  (cytosol)
   Genes: SAFG_RS13030
   MetaNetX MNXR55985

12. glutamine synthetase (uaagmda), EC 6.3.1.2
   ATP + Ammonium + Undecaprenyl-diphospho-N-acetylmuramoyl-(N-acetylglucosamine)-L-ala-D-glu-meso-2,6-diaminopimeloyl-D-ala-D-ala -> ADP + H+ + phosphate + Undecaprenyl-diphospho-N-acetylmuramoyl-(N-acetylglucosamine)-L-alanyl-D-glutaminyl-meso-2,6-diaminopimeloyl-D-alanyl-D-alanine  (cytosol)
   Genes: SAFG_RS13565
   MetaNetX MNXR83021

13. Peptidoglycan subunit synthesis
   Peptidoglycan polymer (n-1 subunits) + H+ + Undecaprenyl-diphospho-N-acetylmuramoyl-(N-acetylglucosamine)-L-ala-D-glu-meso-2,6-diaminopimeloyl-D-ala-D-ala -> Peptidoglycan polymer (n subunits) + CO2 + Undecaprenyl diphosphate  (cytosol)
   Genes: SAFG_RS10860 or SAFG_RS12880
   MetaNetX MNXR67415

14. undecaprenyl-diphosphatase, EC 3.6.1.27
   H2O + Undecaprenyl diphosphate -> H+ + phosphate + Undecaprenyl phosphate  (cytosol)
   Genes: SAFG_RS10365
   MetaNetX MNXR55989

15. Teichoic acid glucose substituted export
   Peptidoglycan polymer (n-1 subunits) + Prenol-45n teichoic acid-glucose substituted <-> glycerol teichoic acid (n=45), linked, glucose substituted + Undecaprenyl phosphate  (cytosol)
   Genes: (SAFG_RS10590 or SAFG_RS06500) and (SAFG_RS10585 or SAFG_RS06495)
   MetaNetX MNXR28653

16. Teichoic acid unsubstituted export
   Peptidoglycan polymer (n-1 subunits) + Prenol-45n teichoic acid <-> glycerol teichoic acid (n=45), linked, unsubstituted + Undecaprenyl phosphate  (cytosol)
   Genes: (SAFG_RS10585 or SAFG_RS06495) and (SAFG_RS10590 or SAFG_RS06500)
   MetaNetX MNXR28652

17. Polyglycerol-phosphate alpha-glucosyltransferase
   Prenol-45n teichoic acid + 45 UDPglucose <-> 45 H+ + Prenol-45n teichoic acid-glucose substituted + 45 UDP  (cytosol)
   Genes: SAFG_RS20250 or SAFG_RS15140
   MetaNetX MNXR80491

18. glucosamine-1-phosphate N-acetyltransferase, EC 2.3.1.157
   Acetyl-CoA + D-Glucosamine 1-phosphate -> N-Acetyl-D-glucosamine 1-phosphate + CoA + H+  (cytosol)
   Genes: 553565.3.558_5_4.peg
   MetaNetX MNXR2417

19. glutamine synthetase (uaaAgld), EC 6.3.1.2
   ATP + Ammonium + Undecaprenyl-diphospho-N-acetylmuramoyl-(N-acetylglucosamine)-L-alanyl-D-glutamyl-L-lysyl-D-alanyl-D-alanine -> ADP + H+ + phosphate + Undecaprenyl-diphospho-N-acetylmuramoyl-(N-acetylglucosamine)-L-alanyl-D-glutaminyl-L-lysyl-D-alanyl-D-alanine  (cytosol)
   Genes: SAFG_RS13565
   MetaNetX MNXR83019

20. Hexadecanoyl(palmitoyl)-glycerol-3-phosphate O-acyltransferase
   Glycerol 3-phosphate + fa6coa,Iso-C16:0 CoA Isohexadecanoyl-CoA <-> 1-hexadecanoyl-sn-glycerol 3-phosphate + CoA  (cytosol)
   Genes: SAFG_RS13955 and SAFG_RS13355
   MetaNetX MNXR80496

21. isoheptadecanoyl-UDP-glucosyltransferase (monoglucosyl)
   1,2-Diisoheptadecanoyl-sn-glycerol + UDPglucose <-> H+ + Monoglucosyl-1,2 diisoheptadecanoylglycerol + UDP  (cytosol)
   Genes: SAFG_RS14980
   MetaNetX MNXR80528

22. isoheptadecanoyl-UDP-glucosyltransferase (diglucosyl)
   Monoglucosyl-1,2 diisoheptadecanoylglycerol + UDPglucose <-> Diglucosyl-1,2 diisoheptadecanoylglycerol + H+ + UDP  (cytosol)
   Genes: SAFG_RS14980
   MetaNetX MNXR80519

23. isopentadecanoyl-UDP-glucosyltransferase (monoglucosyl)
   1,2-Diisopentadecanoyl-sn-glycerol + UDPglucose <-> H+ + Monoglucosyl-1,2 diisopentadecanoylglycerol + UDP  (cytosol)
   Genes: SAFG_RS14980
   MetaNetX MNXR80531

24. isopentadecanoyl-UDP-glucosyltransferase (diglucosyl)
   Monoglucosyl-1,2 diisopentadecanoylglycerol + UDPglucose <-> Diglucosyl-1,2 diisopentadecanoylglycerol + H+ + UDP  (cytosol)
   Genes: SAFG_RS14980
   MetaNetX MNXR80522

25. isotetradecanoyl-UDP-glucosyltransferase (monoglucosyl)
   1,2-Diisotetradecanoyl-sn-glycerol + UDPglucose <-> H+ + Monoglucosyl-1,2 diisotetradecanoylglycerol + UDP  (cytosol)
   Genes: SAFG_RS14980
   MetaNetX MNXR80530

26. isotetradecanoyl-UDP-glucosyltransferase (diglucosyl)
   Monoglucosyl-1,2 diisotetradecanoylglycerol + UDPglucose <-> Diglucosyl-1,2 diisotetradecanoylglycerol + H+ + UDP  (cytosol)
   Genes: SAFG_RS14980
   MetaNetX MNXR80521

27. isohexadecanoyl-UDP-glucosyltransferase (monoglucosyl)
   1,2-Diisohexadecanoyl-sn-glycerol + UDPglucose <-> H+ + Monoglucosyl-1,2 diisohexadecanoylglycerol + UDP  (cytosol)
   Genes: SAFG_RS14980
   MetaNetX MNXR80533

28. isohexadecanoyl-UDP-glucosyltransferase (diglucosyl)
   Monoglucosyl-1,2 diisohexadecanoylglycerol + UDPglucose <-> Diglucosyl-1,2 diisohexadecanoylglycerol + H+ + UDP  (cytosol)
   Genes: SAFG_RS14980
   MetaNetX MNXR80524

29. Myristoyl-UDP-glucosyltransferase monoglucosyl
   1,2-Diacyl-sn-glycerol (ditetradecanoyl, n-C14:0) + UDPglucose <-> H+ + Monoglucosyl-1,2 dimyristoylglycerol + UDP  (cytosol)
   Genes: SAFG_RS14980
   MetaNetX MNXR80526

30. Myristoyl-UDP-glucosyltransferase diglucosyl
   Monoglucosyl-1,2 dimyristoylglycerol + UDPglucose <-> Diglucosyl-1,2 dimyristoylglycerol + H+ + UDP  (cytosol)
   Genes: SAFG_RS14980
   MetaNetX MNXR80517

31. phosphoglucosamine mutase, EC 5.4.2.10
   D-Glucosamine 1-phosphate <-> D-Glucosamine 6-phosphate  (cytosol)
   Genes: 553565.3.1909_3.peg or 553565.3.191_3.peg
   MetaNetX MNXR4183

32. Palmitoyl-UDP-glucosyltransferase monoglucosyl
   1,2-Diacyl-sn-glycerol (dihexadecanoyl, n-C16:0) + UDPglucose <-> H+ + Monoglucosyl-1,2 dipalmitoylglycerol + UDP  (cytosol)
   Genes: SAFG_RS14980
   MetaNetX MNXR80525

33. Palmitoyl-UDP-glucosyltransferase diglucosyl
   Monoglucosyl-1,2 dipalmitoylglycerol + UDPglucose <-> Diglucosyl-1,2 dipalmitoylglycerol + H+ + UDP  (cytosol)
   Genes: SAFG_RS14980
   MetaNetX MNXR80516

34. Stearoyl-glycerol-3-phosphate O-acyltransferase
   Glycerol 3-phosphate + Stearoyl-CoA (n-C18:0CoA) -> 1-octadecanoyl-sn-glycerol 3-phosphate + CoA  (cytosol)
   Genes: SAFG_RS13355 and SAFG_RS13955
   MetaNetX MNXR92341

35. Stearoyl-UDP-glucosyltransferase monoglucosyl
   1,2-Diacyl-sn-glycerol (dioctadecanoyl, n-C18:0) + UDPglucose -> H+ + Monoglucosyl-1,2 distearoylglycerol + UDP  (cytosol)
   Genes: SAFG_RS14980
   MetaNetX MNXR94335

36. Stearoyl-UDP-glucosyltransferase diglucosyl
   Monoglucosyl-1,2 distearoylglycerol + UDPglucose -> Diglucosyl-1,2 distearoylglycerol + H+ + UDP  (cytosol)
   Genes: SAFG_RS14980
   MetaNetX MNXR80518

37. Tetradecanoyl-CoA(myristoyl)-glycerol-3-phosphate O-acyltransferase
   Glycerol 3-phosphate + Tetradecanoyl-CoA (n-C14:0CoA) <-> 1-tetradecanoyl-sn-glycerol 3-phosphate + CoA  (cytosol)
   Genes: SAFG_RS13355 and SAFG_RS13955
   MetaNetX MNXR28660

38. Myristoyl-lipoteichoic acid synthesis n=24 linked glucose substituted
   Myristoyllipoteichoic acid (n=24), linked, unsubstituted + 24 UDPglucose <-> 24 H+ + Myristoyllipoteichoic acid (n=24), linked, glucose substituted + 24 UDP  (cytosol)
   Genes: SAFG_RS15140 or SAFG_RS20250
   MetaNetX MNXR80535

39. Palmitoyl-lipoteichoic acid synthesis n=24 linked glucose substituted
   Palmitoyllipoteichoic acid (n=24), linked, unsubstituted + 24 UDPglucose <-> 24 H+ + Palmitoyllipoteichoic acid (n=24), linked, glucose substituted + 24 UDP  (cytosol)
   Genes: SAFG_RS15140 or SAFG_RS20250
   MetaNetX MNXR80534

40. Stearoyl-lipoteichoic acsd synthesis n=24 linked glucose substituted
   Stearoyllipoteichoic acid (n=24), linked, unsubstituted + 24 UDPglucose <-> 24 H+ + Stearoyllipoteichoic acid (n=24), linked, glucose substituted + 24 UDP  (cytosol)
   Genes: SAFG_RS15140 or SAFG_RS20250
   MetaNetX MNXR80536

41. Anteisopentadecanoyl-lipoteichoic acid synthesis n=24 linked glucose substituted
   Anteisopentadecanoyllipoteichoic acid (n=24), linked, unsubstituted + 24 UDPglucose <-> Anteisopentadecanoyllipoteichoic acid (n=24), linked, glucose substituted + 24 H+ + 24 UDP  (cytosol)
   Genes: SAFG_RS15140 or SAFG_RS20250
   MetaNetX MNXR80541

42. Anteisoheptadecanoyl-lipoteichoic acid synthesis n=24 linked glucose substituted
   Anteisoheptadecanoyllipoteichoic acid (n=24), linked, unsubstituted + 24 UDPglucose <-> Anteisoheptadecanoyllipoteichoic acid (n=24), linked, glucose substituted + 24 H+ + 24 UDP  (cytosol)
   Genes: SAFG_RS20250 or SAFG_RS15140
   MetaNetX MNXR80538

43. Isotetradecanoyl-lipoteichoic acid synthesis n=24 linked glucose substituted
   Isotetradecanoyllipoteichoic acid (n=24), linked, unsubstituted + 24 UDPglucose <-> 24 H+ + Isotetradecanoyllipoteichoic acid (n=24), linked, glucose substituted + 24 UDP  (cytosol)
   Genes: SAFG_RS15140 or SAFG_RS20250
   MetaNetX MNXR80539

44. Isopentadecanoyl-lipoteichoic acid synthesis n=24 linked glucose substituted
   Isopentadecanoyllipoteichoic acid (n=24), linked, unsubstituted + 24 UDPglucose <-> 24 H+ + Isopentadecanoyllipoteichoic acid (n=24), linked, glucose substituted + 24 UDP  (cytosol)
   Genes: SAFG_RS20250 or SAFG_RS15140
   MetaNetX MNXR80540

45. Isohexadecanoyl-lipoteichoic acid synthesis n=24 linked glucose substituted
   Isohexadecanoyllipoteichoic acid (n=24), linked, unsubstituted + 24 UDPglucose <-> 24 H+ + Isohexadecanoyllipoteichoic acid (n=24), linked, glucose substituted + 24 UDP  (cytosol)
   Genes: SAFG_RS15140 or SAFG_RS20250
   MetaNetX MNXR80542

46. Isoheptadecanoyl-lipoteichoic acid synthesis n=24 linked glucose substituted
   Isoheptadecanoyllipoteichoic acid (n=24), linked, unsubstituted + 24 UDPglucose <-> 24 H+ + Isoheptadecanoyllipoteichoic acid (n=24), linked, glucose substituted + 24 UDP  (cytosol)
   Genes: SAFG_RS15140 or SAFG_RS20250
   MetaNetX MNXR80537

47. Myristoyl-lipoteichoic acid synthesis n=24 unlinked D-alanine substituted
   24 D-alanine + 24 ATP + Myristoyllipoteichoic acid (n=24), linked, unsubstituted -> 24 AMP + 24 H2O + Myristoyllipoteichoic acid (n=24), linked, D-alanine substituted + 24 Diphosphate  (cytosol)
   Genes: SAFG_RS17380
   MetaNetX MNXR94336

48. Palmitoyl-lipoteichoic acid synthesis n=24 unlinked D-alanine substituted
   24 D-alanine + 24 ATP + Palmitoyllipoteichoic acid (n=24), linked, unsubstituted -> 24 AMP + 24 H2O + Palmitoyllipoteichoic acid (n=24), linked, D-alanine substituted + 24 Diphosphate  (cytosol)
   Genes: SAFG_RS17380
   MetaNetX MNXR28773

49. Stearoyl-lipoteichoic acid synthesis n=24 unlinked D-alanine substituted
   24 D-alanine + 24 ATP + Stearoyllipoteichoic acid (n=24), linked, unsubstituted -> 24 AMP + 24 H2O + 24 Diphosphate + Stearoyllipoteichoic acid (n=24), linked, D-alanine substituted  (cytosol)
   Genes: SAFG_RS17380
   MetaNetX MNXR28775

50. Anteisopentadecanoyl-lipoteichoic acid synthesis n=24 unlinked D-alanine substituted
   Anteisopentadecanoyllipoteichoic acid (n=24), linked, unsubstituted + 24 D-alanine + 24 ATP -> Anteisopentadecanoyllipoteichoic acid (n=24), linked, D-alanine substituted + 24 AMP + 24 H2O + 24 Diphosphate  (cytosol)
   Genes: SAFG_RS17380
   MetaNetX MNXR80543

51. Anteisoheptadecanoyl-lipoteichoic acid synthesis n=24 unlinked D-alanine substituted
   Anteisoheptadecanoyllipoteichoic acid (n=24), linked, unsubstituted + 24 D-alanine + 24 ATP -> Anteisoheptadecanoyllipoteichoic acid (n=24), linked, D-alanine substituted + 24 AMP + 24 H2O + 24 Diphosphate  (cytosol)
   Genes: SAFG_RS17380
   MetaNetX MNXR28777

52. Isotetradecanoyl-lipoteichoic acid synthesis n=24 unlinked D-alanine substituted
   24 D-alanine + 24 ATP + Isotetradecanoyllipoteichoic acid (n=24), linked, unsubstituted -> 24 AMP + 24 H2O + Isotetradecanoyllipoteichoic acid (n=24), linked, D-alanine substituted + 24 Diphosphate  (cytosol)
   Genes: SAFG_RS17380
   MetaNetX MNXR28778

53. Isopentadecanoyl-lipoteichoic acid synthesis n=24 unlinked D-alanine substituted
   24 D-alanine + 24 ATP + Isopentadecanoyllipoteichoic acid (n=24), linked, unsubstituted -> 24 AMP + 24 H2O + Isopentadecanoyllipoteichoic acid (n=24), linked, D-alanine substituted + 24 Diphosphate  (cytosol)
   Genes: SAFG_RS17380
   MetaNetX MNXR28779

54. Isohexadecanoyl-lipoteichoic acid synthesis n=24 unlinked D-alanine substituted
   24 D-alanine + 24 ATP + Isohexadecanoyllipoteichoic acid (n=24), linked, unsubstituted -> 24 AMP + 24 H2O + Isohexadecanoyllipoteichoic acid (n=24), linked, D-alanine substituted + 24 Diphosphate  (cytosol)
   Genes: SAFG_RS17380
   MetaNetX MNXR28781

55. Isoheptadecanoyl-lipoteichoic acid synthesis n=24 unlinked D-alanine substituted
   24 D-alanine + 24 ATP + Isoheptadecanoyllipoteichoic acid (n=24), linked, unsubstituted -> 24 AMP + 24 H2O + Isoheptadecanoyllipoteichoic acid (n=24), linked, D-alanine substituted + 24 Diphosphate  (cytosol)
   Genes: SAFG_RS17380
   MetaNetX MNXR28776

56. myristoyl-lipoteichoic acid synthesis (n=24), linked, N-acetylglucosamine substituted, EC 2.7.8.-
   Myristoyllipoteichoic acid (n=24), linked, unsubstituted + 24 UDP-N-acetyl-alpha-D-glucosamine(2-) <-> 24 H+ + Myristoyllipoteichoic acid (n=24), linked, N-acetyl-D-glucosamine + 24 UDP  (cytosol)
   Genes: SAFG_RS10045
   MetaNetX MNXR67455

57. palmitoyl-lipoteichoic acid synthesis (n=24), linked, N-acetylglucosamine substituted, EC 2.7.8.-
   Palmitoyllipoteichoic acid (n=24), linked, unsubstituted + 24 UDP-N-acetyl-alpha-D-glucosamine(2-) <-> 24 H+ + Palmitoyllipoteichoic acid (n=24), linked, N-acetyl-D-glucosamine + 24 UDP  (cytosol)
   Genes: SAFG_RS10045
   MetaNetX MNXR67454

58. stearoyl-lipoteichoic acid synthesis (n=24), linked, N-acetylglucosamine substituted, EC 2.7.8.-
   Stearoyllipoteichoic acid (n=24), linked, unsubstituted + 24 UDP-N-acetyl-alpha-D-glucosamine(2-) <-> 24 H+ + Stearoyllipoteichoic acid (n=24), linked, N-acetyl-D-glucosamine + 24 UDP  (cytosol)
   Genes: SAFG_RS10045
   MetaNetX MNXR67456

59. anteisopentadecanoyl-lipoteichoic acid synthesis (n=24), linked, N-acetylglucosamine substituted, EC 2.7.8.-
   Anteisopentadecanoyllipoteichoic acid (n=24), linked, unsubstituted + 24 UDP-N-acetyl-alpha-D-glucosamine(2-) <-> Anteisopentadecanoyllipoteichoic acid (n=24), linked, N-acetyl-D-glucosamine + 24 H+ + 24 UDP  (cytosol)
   Genes: SAFG_RS10045
   MetaNetX MNXR67461

60. anteisoheptadecanoyl-lipoteichoic acid synthesis (n=24), linked, N-acetylglucosamine substituted, EC 2.7.8.-
   Anteisoheptadecanoyllipoteichoic acid (n=24), linked, unsubstituted + 24 UDP-N-acetyl-alpha-D-glucosamine(2-) <-> Anteisoheptadecanoyllipoteichoic acid (n=24), linked, N-acetyl-D-glucosamine + 24 H+ + 24 UDP  (cytosol)
   Genes: SAFG_RS10045
   MetaNetX MNXR67458

61. isotetradecanoyl-lipoteichoic acid synthesis (n=24), linked, N-acetylglucosamine substituted, EC 2.7.8.-
   Isotetradecanoyllipoteichoic acid (n=24), linked, unsubstituted + 24 UDP-N-acetyl-alpha-D-glucosamine(2-) <-> 24 H+ + Isotetradecanoyllipoteichoic acid (n=24), linked, N-acetyl-D-glucosamine + 24 UDP  (cytosol)
   Genes: SAFG_RS10045
   MetaNetX MNXR67459

62. isopentadecanoyl-lipoteichoic acid synthesis (n=24), linked, N-acetylglucosamine substituted, EC 2.7.8.-
   Isopentadecanoyllipoteichoic acid (n=24), linked, unsubstituted + 24 UDP-N-acetyl-alpha-D-glucosamine(2-) <-> 24 H+ + Isopentadecanoyllipoteichoic acid (n=24), linked, N-acetyl-D-glucosamine + 24 UDP  (cytosol)
   Genes: SAFG_RS10045
   MetaNetX MNXR67460

63. isohexadecanoyl-lipoteichoic acid synthesis (n=24), linked, N-acetylglucosamine substituted, EC 2.7.8.-
   Isohexadecanoyllipoteichoic acid (n=24), linked, unsubstituted + 24 UDP-N-acetyl-alpha-D-glucosamine(2-) <-> 24 H+ + Isohexadecanoyllipoteichoic acid (n=24), linked, N-acetyl-D-glucosamine + 24 UDP  (cytosol)
   Genes: SAFG_RS10045
   MetaNetX MNXR67462

64. isoheptadecanoyl-lipoteichoic acid synthesis (n=24), linked, N-acetylglucosamine substituted, EC 2.7.8.-
   Isoheptadecanoyllipoteichoic acid (n=24), linked, unsubstituted + 24 UDP-N-acetyl-alpha-D-glucosamine(2-) <-> 24 H+ + Isoheptadecanoyllipoteichoic acid (n=24), linked, N-acetyl-D-glucosamine + 24 UDP  (cytosol)
   Genes: SAFG_RS10045
   MetaNetX MNXR67457

65. UDP-N-acetylenolpyruvoylglucosamine reductase, EC 1.1.1.158
   H+ + NADPH + UDP-N-acetyl-3-O-(1-carboxyvinyl)-D-glucosamine -> NADP+ + UDP-N-acetylmuramate  (cytosol)
   Genes: SAFG_RS10090
   MetaNetX MNXR55988

66. UDP-N-acetylmuramoyl-L-alanine synthetase, EC 6.3.2.8
   L-alanine + ATP + UDP-N-acetylmuramate -> ADP + H+ + phosphate + UDP-N-acetylmuramoyl-L-alanine  (cytosol)
   Genes: SAFG_RS10910
   MetaNetX MNXR55986

67. UDP-N-acetylmuramoyl-L-alanyl-D-glutamate synthetase, EC 6.3.2.9
   ATP + D-Glutamate + UDP-N-acetylmuramoyl-L-alanine -> ADP + H+ + phosphate + UDP-N-acetylmuramoyl-L-alanyl-D-glutamate  (cytosol)
   Genes: SAFG_RS14180
   MetaNetX MNXR5205

68. UDP-N-acetylmuramoyl-L-alanyl-D-glutamyl-meso-2,6-diaminopimelate synthetase, EC 6.3.2.13
   meso-2,6-Diaminoheptanedioate + ATP + UDP-N-acetylmuramoyl-L-alanyl-D-glutamate -> ADP + H+ + phosphate + UDP-N-acetylmuramoyl-L-alanyl-D-gamma-glutamyl-meso-2,6-diaminopimelate  (cytosol)
   MetaNetX MNXR5186

69. UDP-N-acetylmuramoyl-L-alanyl-D-glutamyl-meso-2,6-diaminopimeloyl-D-alanyl-D-alanine synthetase, EC 6.3.2.15
   D-Alanyl-D-alanine + ATP + UDP-N-acetylmuramoyl-L-alanyl-D-gamma-glutamyl-meso-2,6-diaminopimelate -> ADP + H+ + phosphate + UDP-N-acetylmuramoyl-L-alanyl-D-glutamyl-meso-2,6-diaminopimeloyl-D-alanyl-D-alanine  (cytosol)
   MetaNetX MNXR5251

70. Undecaprenyl diphosphate synthase, EC 2.5.1.31
   Farnesyl diphosphate + 8 Isopentenyl diphosphate -> 8 Diphosphate + Undecaprenyl diphosphate  (cytosol)
   Genes: SAFG_RS13805
   MetaNetX MNXR55990

71. URFGTT, EC 2.1.1.-
   2-Octaprenyl-6-methoxy-1,4-benzoquinone + S-Adenosyl-L-methionine -> 2-Octaprenyl-3-methyl-6-methoxy-1,4-benzoquinone + S-Adenosyl-L-homocysteine + H+  (cytosol)
   Genes: 553565.3.1319_13.peg or 553565.3.2587_13.peg
   MetaNetX MNXR56039

Genes: SAFG_RS10045, SAFG_RS17395, SAFG_RS17390, SAFG_RS17385, SAFG_RS17380, SAFG_RS10580, 553565.3.558_5_4.peg, SAFG_RS13565, SAFG_RS13955, SAFG_RS13355, SAFG_RS14980, SAFG_RS14185, SAFG_RS10860, SAFG_RS12880, 553565.3.1909_3.peg, 553565.3.191_3.peg, SAFG_RS20250, SAFG_RS15140, SAFG_RS06495, SAFG_RS10585, SAFG_RS10590, SAFG_RS06500, SAFG_RS18230, SAFG_RS13030, SAFG_RS14180, SAFG_RS10910, SAFG_RS10090, SAFG_RS10365, SAFG_RS13805, 553565.3.1319_13.peg, 553565.3.2587_13.peg